Purine catabolism in Bifidobacterium adolescentis ATCC 15703
Subsystem of AGORA2 Bifidobacterium adolescentis ATCC 15703, a genome-scale metabolic model of Bifidobacterium adolescentis ATCC 15703, version 2.01. It holds 4 reactions and 6 genes.

- 5-amino-1-(5-phospho-D-ribosyl)imidazole-4-carboxylate + proton → 5-amino-1-(5-phospho-D-ribosyl)imidazole + Carbon dioxide in the cytosol. 5aizc decarboxylase (EC 4.1.1.21), encoded by 367928.17.peg.557 or 367928.17.peg.556.
- Adenosine + Water → Adenine + D-ribose in the cytosol. adenosine hydrolase (EC 3.2.2.8), encoded by 367928.17.peg.1592 or 367928.17.peg.1244.
- Allantoin + Water → allantoate + proton in the cytosol. allantoinase (EC 3.5.2.5), encoded by 367928.17.peg.1403.
- 5-Phospho-alpha-D-ribose 1-diphosphate + Xanthine → Diphosphate + Xanthosine 5-phosphate in the cytosol. xanthine phosphoribosyltransferase (EC 2.4.2.22, 2.4.2.8), encoded by 367928.6.748.peg.

Genes: 367928.17.peg.557, 367928.17.peg.556, 367928.17.peg.1592, 367928.17.peg.1244, 367928.17.peg.1403, 367928.6.748.peg